Pathway: Metabolic pathways - Phenylobacterium zucineum (part 1 of 8)
KEGG pathway pzu01100
Organism: Phenylobacterium zucineum (Prokaryotes > Bacteria > Alphaproteobacteria > Phenylobacterium)
Genes are placed on KEGG's reference pathway by orthology. The organism may not use every step.
Class: Pathway map

Fatty acid biosynthesis, elongation (module M00083, complete in this genome)
(1) Acetyl-[acyl-carrier protein] + Malonyl-[acyl-carrier protein] <=> Acetoacetyl-[acp]. Acetyl-[acyl-carrier protein] + Malonyl-[acyl-carrier protein] <=> Acetoacetyl-[acp] + CO2 + Acyl-carrier protein (R04355, EC 2.3.1.179, 2.3.1.41). Catalysed by 3-oxoacyl-[acyl-carrier-protein] synthase I: fabB (PHZ_c0028); 3-oxoacyl-[acyl-carrier-protein] synthase II: fabF (PHZ_c1560).
(2) Acetoacetyl-[acp] <=> (3R)-3-Hydroxybutanoyl-[acyl-carrier protein]. (3R)-3-Hydroxybutanoyl-[acyl-carrier protein] + NADP+ <=> Acetoacetyl-[acp] + NADPH + H+ (R04533, EC 1.1.1.100). Catalysed by 3-oxoacyl-[acyl-carrier protein] reductase: PHZ_c0959, PHZ_c1118, PHZ_c1119, fabG (PHZ_c1558), PHZ_c2229.
(3) (3R)-3-Hydroxybutanoyl-[acyl-carrier protein] <=> But-2-enoyl-[acyl-carrier protein]. (3R)-3-Hydroxybutanoyl-[acyl-carrier protein] <=> But-2-enoyl-[acyl-carrier protein] + H2O (R04428, EC 4.2.1.59). Catalysed by 3-hydroxyacyl-[acyl-carrier protein] dehydratase / trans-2-decenoyl-[acyl-carrier protein] isomerase: fabA (PHZ_c0029); 3-hydroxyacyl-[acyl-carrier-protein] dehydratase: fabZ (PHZ_c1769).
(4) But-2-enoyl-[acyl-carrier protein] <=> Butyryl-[acp]. Butyryl-[acp] + NAD+ <=> But-2-enoyl-[acyl-carrier protein] + NADH + H+ (R04429, EC 1.3.1.9). Catalysed by enoyl-[acyl-carrier protein] reductase I: fabI (PHZ_c0026); enoyl-[acyl-carrier protein] reductase II: PHZ_c0563. Alternatively: Butyryl-[acp] + NADP+ <=> But-2-enoyl-[acyl-carrier protein] + NADPH + H+ (R04430, EC 1.3.1.10). Catalysed by enoyl-[acyl-carrier protein] reductase I: fabI.
(5) Butyryl-[acp] + Malonyl-[acyl-carrier protein] <=> 3-Oxohexanoyl-[acp]. Butyryl-[acp] + Malonyl-[acyl-carrier protein] <=> 3-Oxohexanoyl-[acp] + CO2 + Acyl-carrier protein (R04952, EC 2.3.1.179, 2.3.1.41). Catalysed by 3-oxoacyl-[acyl-carrier-protein] synthase I: fabB; 3-oxoacyl-[acyl-carrier-protein] synthase II: fabF.
(6) 3-Oxohexanoyl-[acp] <=> (3R)-3-Hydroxyhexanoyl-[acyl-carrier protein]. (3R)-3-Hydroxyhexanoyl-[acyl-carrier protein] + NADP+ <=> 3-Oxohexanoyl-[acp] + NADPH + H+ (R04953, EC 1.1.1.100). Catalysed by 3-oxoacyl-[acyl-carrier protein] reductase: PHZ_c0959, PHZ_c1118, PHZ_c1119, fabG, PHZ_c2229.
(7) (3R)-3-Hydroxyhexanoyl-[acyl-carrier protein] <=> trans-Hex-2-enoyl-[acp]. (3R)-3-Hydroxyhexanoyl-[acyl-carrier protein] <=> trans-Hex-2-enoyl-[acp] + H2O (R04954, EC 4.2.1.59). Catalysed by 3-hydroxyacyl-[acyl-carrier protein] dehydratase / trans-2-decenoyl-[acyl-carrier protein] isomerase: fabA; 3-hydroxyacyl-[acyl-carrier-protein] dehydratase: fabZ.
(8) trans-Hex-2-enoyl-[acp] <=> Hexanoyl-[acp]. Hexanoyl-[acp] + NAD+ <=> trans-Hex-2-enoyl-[acp] + NADH + H+ (R04955, EC 1.3.1.9). Catalysed by enoyl-[acyl-carrier protein] reductase I: fabI; enoyl-[acyl-carrier protein] reductase II: PHZ_c0563. Alternatively: Hexanoyl-[acp] + NADP+ <=> trans-Hex-2-enoyl-[acp] + NADPH + H+ (R04956, EC 1.3.1.10). Catalysed by enoyl-[acyl-carrier protein] reductase I: fabI.
(9) Hexanoyl-[acp] + Malonyl-[acyl-carrier protein] <=> 3-Oxooctanoyl-[acp]. Hexanoyl-[acp] + Malonyl-[acyl-carrier protein] <=> 3-Oxooctanoyl-[acp] + CO2 + Acyl-carrier protein (R04957, EC 2.3.1.179, 2.3.1.41). Catalysed by 3-oxoacyl-[acyl-carrier-protein] synthase I: fabB; 3-oxoacyl-[acyl-carrier-protein] synthase II: fabF.
(10) 3-Oxooctanoyl-[acp] <=> (3R)-3-Hydroxyoctanoyl-[acyl-carrier protein]. (3R)-3-Hydroxyoctanoyl-[acyl-carrier protein] + NADP+ <=> 3-Oxooctanoyl-[acp] + NADPH + H+ (R04536, EC 1.1.1.100). Catalysed by 3-oxoacyl-[acyl-carrier protein] reductase: PHZ_c0959, PHZ_c1118, PHZ_c1119, fabG, PHZ_c2229.
(11) (3R)-3-Hydroxyoctanoyl-[acyl-carrier protein] <=> trans-Oct-2-enoyl-[acp]. (3R)-3-Hydroxyoctanoyl-[acyl-carrier protein] <=> trans-Oct-2-enoyl-[acp] + H2O (R04537, EC 4.2.1.59). Catalysed by 3-hydroxyacyl-[acyl-carrier protein] dehydratase / trans-2-decenoyl-[acyl-carrier protein] isomerase: fabA; 3-hydroxyacyl-[acyl-carrier-protein] dehydratase: fabZ.
(12) trans-Oct-2-enoyl-[acp] <=> Octanoyl-[acp]. Octanoyl-[acp] + NAD+ <=> trans-Oct-2-enoyl-[acp] + NADH + H+ (R04958, EC 1.3.1.9). Catalysed by enoyl-[acyl-carrier protein] reductase I: fabI; enoyl-[acyl-carrier protein] reductase II: PHZ_c0563. Alternatively: Octanoyl-[acp] + NADP+ <=> trans-Oct-2-enoyl-[acp] + NADPH + H+ (R04959, EC 1.3.1.10). Catalysed by enoyl-[acyl-carrier protein] reductase I: fabI.
(13) Octanoyl-[acp] + Malonyl-[acyl-carrier protein] <=> 3-Oxodecanoyl-[acp]. Octanoyl-[acp] + Malonyl-[acyl-carrier protein] <=> 3-Oxodecanoyl-[acp] + CO2 + Acyl-carrier protein (R04960, EC 2.3.1.179, 2.3.1.41). Catalysed by 3-oxoacyl-[acyl-carrier-protein] synthase I: fabB; 3-oxoacyl-[acyl-carrier-protein] synthase II: fabF.
(14) 3-Oxodecanoyl-[acp] <=> (3R)-3-Hydroxydecanoyl-[acyl-carrier protein]. (3R)-3-Hydroxydecanoyl-[acyl-carrier protein] + NADP+ <=> 3-Oxodecanoyl-[acp] + NADPH (R04534, EC 1.1.1.100). Catalysed by 3-oxoacyl-[acyl-carrier protein] reductase: PHZ_c0959, PHZ_c1118, PHZ_c1119, fabG, PHZ_c2229.
(15) (3R)-3-Hydroxydecanoyl-[acyl-carrier protein] <=> trans-Dec-2-enoyl-[acp]. (3R)-3-Hydroxydecanoyl-[acyl-carrier protein] <=> trans-Dec-2-enoyl-[acp] + H2O (R04535, EC 4.2.1.59). Catalysed by 3-hydroxyacyl-[acyl-carrier protein] dehydratase / trans-2-decenoyl-[acyl-carrier protein] isomerase: fabA; 3-hydroxyacyl-[acyl-carrier-protein] dehydratase: fabZ.
(16) trans-Dec-2-enoyl-[acp] <=> Decanoyl-[acp]. Decanoyl-[acp] + NAD+ <=> trans-Dec-2-enoyl-[acp] + NADH + H+ (R04961, EC 1.3.1.9). Catalysed by enoyl-[acyl-carrier protein] reductase I: fabI; enoyl-[acyl-carrier protein] reductase II: PHZ_c0563. Alternatively: Decanoyl-[acp] + NADP+ <=> trans-Dec-2-enoyl-[acp] + NADPH + H+ (R04962, EC 1.3.1.10). Catalysed by enoyl-[acyl-carrier protein] reductase I: fabI.
(17) Decanoyl-[acp] + Malonyl-[acyl-carrier protein] <=> 3-Oxododecanoyl-[acp]. Decanoyl-[acp] + Malonyl-[acyl-carrier protein] <=> 3-Oxododecanoyl-[acp] + CO2 + Acyl-carrier protein (R04963, EC 2.3.1.179, 2.3.1.41). Catalysed by 3-oxoacyl-[acyl-carrier-protein] synthase I: fabB; 3-oxoacyl-[acyl-carrier-protein] synthase II: fabF.
(18) 3-Oxododecanoyl-[acp] <=> (3R)-3-Hydroxydodecanoyl-[acyl-carrier protein]. (3R)-3-Hydroxydodecanoyl-[acyl-carrier protein] + NADP+ <=> 3-Oxododecanoyl-[acp] + NADPH + H+ (R04964, EC 1.1.1.100). Catalysed by 3-oxoacyl-[acyl-carrier protein] reductase: PHZ_c0959, PHZ_c1118, PHZ_c1119, fabG, PHZ_c2229.
(19) (3R)-3-Hydroxydodecanoyl-[acyl-carrier protein] <=> trans-Dodec-2-enoyl-[acp]. (3R)-3-Hydroxydodecanoyl-[acyl-carrier protein] <=> trans-Dodec-2-enoyl-[acp] + H2O (R04965, EC 4.2.1.59). Catalysed by 3-hydroxyacyl-[acyl-carrier protein] dehydratase / trans-2-decenoyl-[acyl-carrier protein] isomerase: fabA; 3-hydroxyacyl-[acyl-carrier-protein] dehydratase: fabZ.
(20) trans-Dodec-2-enoyl-[acp] <=> Dodecanoyl-[acyl-carrier protein]. Dodecanoyl-[acyl-carrier protein] + NAD+ <=> trans-Dodec-2-enoyl-[acp] + NADH + H+ (R04724, EC 1.3.1.9). Catalysed by enoyl-[acyl-carrier protein] reductase I: fabI; enoyl-[acyl-carrier protein] reductase II: PHZ_c0563. Alternatively: Dodecanoyl-[acyl-carrier protein] + NADP+ <=> trans-Dodec-2-enoyl-[acp] + NADPH + H+ (R04725, EC 1.3.1.10). Catalysed by enoyl-[acyl-carrier protein] reductase I: fabI.
(21) Dodecanoyl-[acyl-carrier protein] + Malonyl-[acyl-carrier protein] <=> 3-Oxotetradecanoyl-[acp]. Dodecanoyl-[acyl-carrier protein] + Malonyl-[acyl-carrier protein] <=> 3-Oxotetradecanoyl-[acp] + CO2 + Acyl-carrier protein (R04726, EC 2.3.1.179, 2.3.1.41). Catalysed by 3-oxoacyl-[acyl-carrier-protein] synthase I: fabB; 3-oxoacyl-[acyl-carrier-protein] synthase II: fabF.
(22) 3-Oxotetradecanoyl-[acp] <=> (3R)-3-Hydroxytetradecanoyl-[acyl-carrier protein]. (3R)-3-Hydroxytetradecanoyl-[acyl-carrier protein] + NADP+ <=> 3-Oxotetradecanoyl-[acp] + NADPH + H+ (R04566, EC 1.1.1.100). Catalysed by 3-oxoacyl-[acyl-carrier protein] reductase: PHZ_c0959, PHZ_c1118, PHZ_c1119, fabG, PHZ_c2229.
(23) (3R)-3-Hydroxytetradecanoyl-[acyl-carrier protein] <=> trans-Tetradec-2-enoyl-[acp]. (3R)-3-Hydroxytetradecanoyl-[acyl-carrier protein] <=> trans-Tetradec-2-enoyl-[acp] + H2O (R04568, EC 4.2.1.59). Catalysed by 3-hydroxyacyl-[acyl-carrier protein] dehydratase / trans-2-decenoyl-[acyl-carrier protein] isomerase: fabA; 3-hydroxyacyl-[acyl-carrier-protein] dehydratase: fabZ.
(24) trans-Tetradec-2-enoyl-[acp] <=> Tetradecanoyl-[acp]. Tetradecanoyl-[acp] + NAD+ <=> trans-Tetradec-2-enoyl-[acp] + NADH + H+ (R04966, EC 1.3.1.9). Catalysed by enoyl-[acyl-carrier protein] reductase I: fabI; enoyl-[acyl-carrier protein] reductase II: PHZ_c0563. Alternatively: Tetradecanoyl-[acp] + NADP+ <=> trans-Tetradec-2-enoyl-[acp] + NADPH + H+ (R04967, EC 1.3.1.10). Catalysed by enoyl-[acyl-carrier protein] reductase I: fabI.
(25) Tetradecanoyl-[acp] + Malonyl-[acyl-carrier protein] <=> 3-Oxohexadecanoyl-[acp]. Tetradecanoyl-[acp] + Malonyl-[acyl-carrier protein] <=> 3-Oxohexadecanoyl-[acp] + CO2 + Acyl-carrier protein (R04968, EC 2.3.1.179, 2.3.1.41). Catalysed by 3-oxoacyl-[acyl-carrier-protein] synthase I: fabB; 3-oxoacyl-[acyl-carrier-protein] synthase II: fabF.
(26) 3-Oxohexadecanoyl-[acp] <=> (3R)-3-Hydroxypalmitoyl-[acyl-carrier protein]. (3R)-3-Hydroxypalmitoyl-[acyl-carrier protein] + NADP+ <=> 3-Oxohexadecanoyl-[acp] + NADPH + H+ (R04543, EC 1.1.1.100). Catalysed by 3-oxoacyl-[acyl-carrier protein] reductase: PHZ_c0959, PHZ_c1118, PHZ_c1119, fabG, PHZ_c2229.
(27) (3R)-3-Hydroxypalmitoyl-[acyl-carrier protein] <=> trans-Hexadec-2-enoyl-[acp]. (3R)-3-Hydroxypalmitoyl-[acyl-carrier protein] <=> trans-Hexadec-2-enoyl-[acp] + H2O (R04544, EC 4.2.1.59). Catalysed by 3-hydroxyacyl-[acyl-carrier protein] dehydratase / trans-2-decenoyl-[acyl-carrier protein] isomerase: fabA; 3-hydroxyacyl-[acyl-carrier-protein] dehydratase: fabZ.
(28) trans-Hexadec-2-enoyl-[acp] <=> Hexadecanoyl-[acp]. Hexadecanoyl-[acp] + NAD+ <=> trans-Hexadec-2-enoyl-[acp] + NADH + H+ (R04969, EC 1.3.1.9). Catalysed by enoyl-[acyl-carrier protein] reductase I: fabI; enoyl-[acyl-carrier protein] reductase II: PHZ_c0563. Alternatively: Hexadecanoyl-[acp] + NADP+ <=> trans-Hexadec-2-enoyl-[acp] + NADPH + H+ (R04970, EC 1.3.1.10). Catalysed by enoyl-[acyl-carrier protein] reductase I: fabI.

Citrate cycle (TCA cycle, Krebs cycle) (module M00009, complete in this genome)
(1) Acetyl-CoA + Oxaloacetate <=> Citrate. Citrate + CoA <=> Acetyl-CoA + H2O + Oxaloacetate (R00351, EC 2.3.3.1). Catalysed by citrate synthase: gltA (PHZ_c0162), PHZ_c0163, PHZ_c1765.
(2) Citrate <=> Isocitrate. Citrate <=> cis-Aconitate + H2O (R01325, EC 4.2.1.3). Catalysed by aconitate hydratase: acnA (PHZ_c0141). Then: Isocitrate <=> cis-Aconitate + H2O (R01900, EC 4.2.1.3). Catalysed by aconitate hydratase: acnA. Alternatively: Citrate <=> Isocitrate (R01324, EC 4.2.1.3). Catalysed by aconitate hydratase: acnA.
(3) Isocitrate <=> 2-Oxoglutarate. Isocitrate + NADP+ <=> Oxalosuccinate + NADPH + H+ (R01899, EC 1.1.1.42). Catalysed by isocitrate dehydrogenase: icd (PHZ_c0989). Then: Oxalosuccinate <=> 2-Oxoglutarate + CO2 (R00268, EC 1.1.1.42). Catalysed by isocitrate dehydrogenase: icd. Alternatively: Isocitrate + NADP+ <=> 2-Oxoglutarate + CO2 + NADPH + H+ (R00267, EC 1.1.1.42). Catalysed by isocitrate dehydrogenase: icd.
(4) 2-Oxoglutarate + Enzyme N6-(lipoyl)lysine => [Dihydrolipoyllysine-residue succinyltransferase] S-succinyldihydrolipoyllysine. 2-Oxoglutarate + Thiamin diphosphate <=> 3-Carboxy-1-hydroxypropyl-ThPP + CO2 (R00621, EC 1.2.4.2). Catalysed by 2-oxoglutarate dehydrogenase E1 component: sucA (PHZ_c0160). Then: 3-Carboxy-1-hydroxypropyl-ThPP + Enzyme N6-(lipoyl)lysine <=> [Dihydrolipoyllysine-residue succinyltransferase] S-succinyldihydrolipoyllysine + Thiamin diphosphate (R03316, EC 1.2.4.2). Catalysed by 2-oxoglutarate dehydrogenase E1 component: sucA. Alternatively: 2-Oxoglutarate + Enzyme N6-(lipoyl)lysine <=> [Dihydrolipoyllysine-residue succinyltransferase] S-succinyldihydrolipoyllysine + CO2 (R01700, EC 1.2.4.2). Catalysed by 2-oxoglutarate dehydrogenase E1 component: sucA.
(5) [Dihydrolipoyllysine-residue succinyltransferase] S-succinyldihydrolipoyllysine => Succinyl-CoA + Enzyme N6-(dihydrolipoyl)lysine. Succinyl-CoA + Enzyme N6-(dihydrolipoyl)lysine <=> CoA + [Dihydrolipoyllysine-residue succinyltransferase] S-succinyldihydrolipoyllysine (R02570, EC 2.3.1.61). Catalysed by 2-oxoglutarate dehydrogenase E2 component (dihydrolipoamide succinyltransferase): sucB (PHZ_c0161).
(6) Enzyme N6-(dihydrolipoyl)lysine <=> Enzyme N6-(lipoyl)lysine. Enzyme N6-(dihydrolipoyl)lysine + NAD+ <=> Enzyme N6-(lipoyl)lysine + NADH + H+ (R07618, EC 1.8.1.4). Catalysed by dihydrolipoyl dehydrogenase: PHZ_c1739, lpdA (PHZ_c3337).
- Alternative to steps 4-5: 2-Oxoglutarate <=> Succinyl-CoA. 2 Reduced ferredoxin + Succinyl-CoA + CO2 + 2 H+ <=> 2 Oxidized ferredoxin + 2-Oxoglutarate + CoA (R01197, EC 1.2.7.11, 1.2.7.3). Catalysed by 2-oxoglutarate/2-oxoacid ferredoxin oxidoreductase subunit alpha: PHZ_c1697; 2-oxoglutarate/2-oxoacid ferredoxin oxidoreductase subunit beta: PHZ_c1696.
(7) Succinyl-CoA <=> Succinate. ATP + Succinate + CoA <=> ADP + Orthophosphate + Succinyl-CoA (R00405, EC 6.2.1.5). Catalysed by succinyl-CoA synthetase alpha subunit: sucD (PHZ_c0159); succinyl-CoA synthetase beta subunit: sucC (PHZ_c0158).
(8) Succinate <=> Fumarate. Quinone + Succinate <=> Hydroquinone + Fumarate (R02164, EC 1.3.5.1). Catalysed by succinate dehydrogenase flavoprotein subunit: sdhA (PHZ_c0212); succinate dehydrogenase iron-sulfur subunit: sdhB (PHZ_c0213); succinate dehydrogenase cytochrome b subunit: sdhC (PHZ_c0210); succinate dehydrogenase membrane anchor subunit: PHZ_c0211.
(9) Fumarate <=> (S)-Malate. (S)-Malate <=> Fumarate + H2O (R01082, EC 4.2.1.2). Catalysed by fumarate hydratase, class II: fumC (PHZ_c0784), PHZ_p0076.
(10) (S)-Malate <=> Oxaloacetate. (S)-Malate + NAD+ <=> Oxaloacetate + NADH + H+ (R00342, EC 1.1.1.37). Catalysed by malate dehydrogenase: mdh (PHZ_c0152).

Tetrahydrofolate biosynthesis, GTP => THF (module M00126, complete in this genome)
(1) GTP <=> Formamidopyrimidine nucleoside triphosphate. GTP + H2O <=> Formamidopyrimidine nucleoside triphosphate (R00428, EC 3.5.4.16). Catalysed by GTP cyclohydrolase IA: PHZ_c0417, folE (PHZ_c3118), PHZ_p0129.
(2) Formamidopyrimidine nucleoside triphosphate <=> 2,5-Diaminopyrimidine nucleoside triphosphate. Formamidopyrimidine nucleoside triphosphate + H2O <=> 2,5-Diaminopyrimidine nucleoside triphosphate + Formate (R05046, EC 3.5.4.16). Catalysed by GTP cyclohydrolase IA: PHZ_c0417, folE, PHZ_p0129.
(3) 2,5-Diaminopyrimidine nucleoside triphosphate <=> 2,5-Diamino-6-(5'-triphosphoryl-3',4'-trihydroxy-2'-oxopentyl)-amino-4-oxopyrimidine (R05048, EC 3.5.4.16). Catalysed by GTP cyclohydrolase IA: PHZ_c0417, folE, PHZ_p0129.
(4) 2,5-Diamino-6-(5'-triphosphoryl-3',4'-trihydroxy-2'-oxopentyl)-amino-4-oxopyrimidine <=> 7,8-Dihydroneopterin 3'-triphosphate. 7,8-Dihydroneopterin 3'-triphosphate + H2O <=> 2,5-Diamino-6-(5'-triphosphoryl-3',4'-trihydroxy-2'-oxopentyl)-amino-4-oxopyrimidine (R04639, EC 3.5.4.16). Catalysed by GTP cyclohydrolase IA: PHZ_c0417, folE, PHZ_p0129.
(5) 7,8-Dihydroneopterin 3'-triphosphate <=> Dihydroneopterin phosphate. Reaction R04638. No gene is listed for this step.
(6) Dihydroneopterin phosphate <=> 7,8-Dihydroneopterin. Reaction R04621. No gene is listed for this step.
- Alternative to steps 5-6: 7,8-Dihydroneopterin 3'-triphosphate <=> 7,8-Dihydroneopterin. 7,8-Dihydroneopterin 3'-triphosphate + 3 H2O <=> 7,8-Dihydroneopterin + 3 Orthophosphate (R04620, EC 3.1.3.1). Catalysed by alkaline phosphatase D: PHZ_c0412, phoD (PHZ_c2444).
(7) 7,8-Dihydroneopterin <=> 6-(Hydroxymethyl)-7,8-dihydropterin. 7,8-Dihydroneopterin <=> Glycolaldehyde + 6-(Hydroxymethyl)-7,8-dihydropterin (R03504, EC 4.1.2.25). Catalysed by 7,8-dihydroneopterin aldolase/epimerase/oxygenase: PHZ_c2849.
(8) 6-(Hydroxymethyl)-7,8-dihydropterin <=> 6-Hydroxymethyl-7,8-dihydropterin diphosphate. ATP + 6-(Hydroxymethyl)-7,8-dihydropterin <=> AMP + 6-Hydroxymethyl-7,8-dihydropterin diphosphate (R03503, EC 2.7.6.3). Catalysed by 2-amino-4-hydroxy-6-hydroxymethyldihydropteridine diphosphokinase: folK (PHZ_c1883).
(9) From the product of step 7: 6-(Hydroxymethyl)-7,8-dihydropterin <=> Dihydropteroate. 6-(Hydroxymethyl)-7,8-dihydropterin + 4-Aminobenzoate <=> Dihydropteroate + H2O (R03066, EC 2.5.1.15). Catalysed by dihydropteroate synthase: folP (PHZ_c3282).
(10) From the product of step 8: 6-Hydroxymethyl-7,8-dihydropterin diphosphate <=> Dihydropteroate. 6-Hydroxymethyl-7,8-dihydropterin diphosphate + 4-Aminobenzoate <=> Diphosphate + Dihydropteroate (R03067, EC 2.5.1.15). Catalysed by dihydropteroate synthase: folP.
(11) Dihydropteroate <=> Dihydrofolate. ATP + Dihydropteroate + L-Glutamate <=> ADP + Orthophosphate + Dihydrofolate (R02237, EC 6.3.2.12, 6.3.2.17). Catalysed by dihydrofolate synthase / folylpolyglutamate synthase: PHZ_c0198.
(12) Dihydrofolate <=> Tetrahydrofolate. Tetrahydrofolate + NAD+ <=> Dihydrofolate + NADH + H+ (R00936, EC 1.5.1.3). Catalysed by dihydrofolate reductase: folA (PHZ_c0817). Alternatively: Tetrahydrofolate + NADP+ <=> Dihydrofolate + NADPH + H+ (R00939, EC 1.5.1.3). Catalysed by dihydrofolate reductase: folA.

De novo purine biosynthesis, PRPP + glutamine => IMP (module M00048, complete in this genome)
(1) 5-Phospho-alpha-D-ribose 1-diphosphate + L-Glutamine <=> 5-Phosphoribosylamine. 5-Phosphoribosylamine + Diphosphate + L-Glutamate <=> L-Glutamine + 5-Phospho-alpha-D-ribose 1-diphosphate + H2O (R01072, EC 2.4.2.14). Catalysed by amidophosphoribosyltransferase: PHZ_c1539.
(2) 5-Phosphoribosylamine <=> 5'-Phosphoribosylglycinamide. ATP + 5-Phosphoribosylamine + Glycine <=> ADP + Orthophosphate + 5'-Phosphoribosylglycinamide (R04144, EC 6.3.4.13). Catalysed by phosphoribosylamine---glycine ligase: purD (PHZ_c0508).
(3) 5'-Phosphoribosylglycinamide <=> 5'-Phosphoribosyl-N-formylglycinamide. 10-Formyltetrahydrofolate + 5'-Phosphoribosylglycinamide <=> Tetrahydrofolate + 5'-Phosphoribosyl-N-formylglycinamide (R04325, EC 2.1.2.2). Catalysed by phosphoribosylglycinamide formyltransferase 1: purN (PHZ_c1601). Alternatively: Formate + ATP + 5'-Phosphoribosylglycinamide <=> ADP + Orthophosphate + 5'-Phosphoribosyl-N-formylglycinamide (R06974, EC 6.3.1.21). Catalysed by phosphoribosylglycinamide formyltransferase 2: purT (PHZ_c3190).
(4) 5'-Phosphoribosyl-N-formylglycinamide <=> 2-(Formamido)-N1-(5'-phosphoribosyl)acetamidine. ATP + 5'-Phosphoribosyl-N-formylglycinamide + L-Glutamine + H2O <=> ADP + Orthophosphate + 2-(Formamido)-N1-(5'-phosphoribosyl)acetamidine + L-Glutamate (R04463, EC 6.3.5.3). Catalysed by phosphoribosylformylglycinamidine synthase subunit PurS: PHZ_c1015; phosphoribosylformylglycinamidine synthase subunit PurQ / glutaminase: purQ (PHZ_c1013); phosphoribosylformylglycinamidine synthase subunit PurL: PHZ_c1010.
(5) 2-(Formamido)-N1-(5'-phosphoribosyl)acetamidine <=> Aminoimidazole ribotide. ATP + 2-(Formamido)-N1-(5'-phosphoribosyl)acetamidine <=> ADP + Orthophosphate + Aminoimidazole ribotide (R04208, EC 6.3.3.1). Catalysed by phosphoribosylformylglycinamidine cyclo-ligase: purM (PHZ_c1693).
(6) Aminoimidazole ribotide <=> 5-Carboxyamino-1-(5-phospho-D-ribosyl)imidazole. ATP + Aminoimidazole ribotide + HCO3- <=> ADP + Orthophosphate + 5-Carboxyamino-1-(5-phospho-D-ribosyl)imidazole (R07404, EC 6.3.4.18). Catalysed by 5-(carboxyamino)imidazole ribonucleotide synthase: purK (PHZ_c3286).
(7) 5-Carboxyamino-1-(5-phospho-D-ribosyl)imidazole <=> 1-(5-Phospho-D-ribosyl)-5-amino-4-imidazolecarboxylate (R07405, EC 5.4.99.18). Catalysed by 5-(carboxyamino)imidazole ribonucleotide mutase: purE (PHZ_c3287).
(8) 1-(5-Phospho-D-ribosyl)-5-amino-4-imidazolecarboxylate <=> 1-(5'-Phosphoribosyl)-5-amino-4-(N-succinocarboxamide)-imidazole. ATP + 1-(5-Phospho-D-ribosyl)-5-amino-4-imidazolecarboxylate + L-Aspartate <=> ADP + Orthophosphate + 1-(5'-Phosphoribosyl)-5-amino-4-(N-succinocarboxamide)-imidazole (R04591, EC 6.3.2.6). Catalysed by phosphoribosylaminoimidazole-succinocarboxamide synthase: purC (PHZ_c1016).
(9) 1-(5'-Phosphoribosyl)-5-amino-4-(N-succinocarboxamide)-imidazole <=> 1-(5'-Phosphoribosyl)-5-amino-4-imidazolecarboxamide. 1-(5'-Phosphoribosyl)-5-amino-4-(N-succinocarboxamide)-imidazole <=> Fumarate + 1-(5'-Phosphoribosyl)-5-amino-4-imidazolecarboxamide (R04559, EC 4.3.2.2). Catalysed by adenylosuccinate lyase: purB (PHZ_c1019).
(10) 1-(5'-Phosphoribosyl)-5-amino-4-imidazolecarboxamide <=> 1-(5'-Phosphoribosyl)-5-formamido-4-imidazolecarboxamide. 10-Formyltetrahydrofolate + 1-(5'-Phosphoribosyl)-5-amino-4-imidazolecarboxamide <=> Tetrahydrofolate + 1-(5'-Phosphoribosyl)-5-formamido-4-imidazolecarboxamide (R04560, EC 2.1.2.3). Catalysed by phosphoribosylaminoimidazolecarboxamide formyltransferase / IMP cyclohydrolase: purH (PHZ_c3499).
(11) 1-(5'-Phosphoribosyl)-5-formamido-4-imidazolecarboxamide <=> IMP. IMP + H2O <=> 1-(5'-Phosphoribosyl)-5-formamido-4-imidazolecarboxamide (R01127, EC 3.5.4.10). Catalysed by phosphoribosylaminoimidazolecarboxamide formyltransferase / IMP cyclohydrolase: purH.

Pentose phosphate pathway (Pentose phosphate cycle) (module M00004, complete in this genome)
(1) beta-D-Glucose 6-phosphate <=> D-Glucono-1,5-lactone 6-phosphate. beta-D-Glucose 6-phosphate + NADP+ <=> D-Glucono-1,5-lactone 6-phosphate + NADPH + H+ (R02736, EC 1.1.1.363, 1.1.1.49). Catalysed by glucose-6-phosphate 1-dehydrogenase: zwf (PHZ_c3256). Alternatively: beta-D-Glucose 6-phosphate + NAD+ <=> D-Glucono-1,5-lactone 6-phosphate + NADH + H+ (R10907, EC 1.1.1.363). Catalysed by glucose-6-phosphate 1-dehydrogenase: zwf.
(2) D-Glucono-1,5-lactone 6-phosphate <=> 6-Phospho-D-gluconate. D-Glucono-1,5-lactone 6-phosphate + H2O <=> 6-Phospho-D-gluconate (R02035, EC 3.1.1.31). Catalysed by 6-phosphogluconolactonase: pgl (PHZ_c3253).
(3) 6-Phospho-D-gluconate <=> D-Ribulose 5-phosphate. 6-Phospho-D-gluconate + NADP+ <=> D-Ribulose 5-phosphate + CO2 + NADPH + H+ (R01528, EC 1.1.1.44). Catalysed by 6-phosphogluconate dehydrogenase: PHZ_p0183. Alternatively: 6-Phospho-D-gluconate + NAD+ <=> D-Ribulose 5-phosphate + CO2 + NADH + H+ (R10221, EC 1.1.1.343). Catalysed by 6-phosphogluconate dehydrogenase: PHZ_p0183.
(4) D-Ribulose 5-phosphate <=> D-Xylulose 5-phosphate (R01529, EC 5.1.3.1). Catalysed by ribulose-phosphate 3-epimerase: rpe (PHZ_c3501).
(5) From the product of step 3: D-Ribulose 5-phosphate <=> D-Ribose 5-phosphate. D-Ribose 5-phosphate <=> D-Ribulose 5-phosphate (R01056, EC 5.3.1.6). Catalysed by ribose 5-phosphate isomerase A: rpiA (PHZ_c1989).
(6) D-Ribose 5-phosphate + D-Xylulose 5-phosphate <=> Sedoheptulose 7-phosphate + D-Glyceraldehyde 3-phosphate. Sedoheptulose 7-phosphate + D-Glyceraldehyde 3-phosphate <=> D-Ribose 5-phosphate + D-Xylulose 5-phosphate (R01641, EC 2.2.1.1). Catalysed by transketolase: tktA (PHZ_c3189).
(7) Sedoheptulose 7-phosphate + D-Glyceraldehyde 3-phosphate <=> D-Erythrose 4-phosphate + D-Fructose 6-phosphate (R08575, EC 2.2.1.2). Catalysed by transaldolase: PHZ_c3333.
(8) D-Erythrose 4-phosphate + D-Xylulose 5-phosphate <=> D-Fructose 6-phosphate + D-Glyceraldehyde 3-phosphate. D-Fructose 6-phosphate + D-Glyceraldehyde 3-phosphate <=> D-Erythrose 4-phosphate + D-Xylulose 5-phosphate (R01067, EC 2.2.1.1). Catalysed by transketolase: tktA.
(9) D-Fructose 6-phosphate <=> alpha-D-Glucose 6-phosphate. alpha-D-Glucose 6-phosphate <=> D-Fructose 6-phosphate (R13199, EC 5.3.1.9). Catalysed by glucose-6-phosphate isomerase: pgi (PHZ_c0331).
(10) alpha-D-Glucose 6-phosphate <=> beta-D-Glucose 6-phosphate (R02739, EC 5.3.1.9). Catalysed by glucose-6-phosphate isomerase: pgi.

Valine/isoleucine biosynthesis, pyruvate => valine / 2-oxobutanoate => isoleucine (module M00019, complete in this genome)
(1) Pyruvate <=> (S)-2-Acetolactate. (S)-2-Acetolactate + CO2 <=> 2 Pyruvate (R00226, EC 2.2.1.6). Catalysed by acetolactate synthase I/II/III large subunit: PHZ_c0567, ilvI (PHZ_c0873); acetolactate synthase I/III small subunit: ilvN (PHZ_c0867).
(2) (S)-2-Acetolactate <=> 3-Hydroxy-3-methyl-2-oxobutanoic acid (R05071, EC 1.1.1.86). Catalysed by ketol-acid reductoisomerase: ilvC (PHZ_c0777).
(3) 3-Hydroxy-3-methyl-2-oxobutanoic acid => (R)-2,3-Dihydroxy-3-methylbutanoate. (R)-2,3-Dihydroxy-3-methylbutanoate + NADP+ <=> 3-Hydroxy-3-methyl-2-oxobutanoic acid + NADPH + H+ (R04440, EC 1.1.1.86). Catalysed by ketol-acid reductoisomerase: ilvC.
- Alternative to steps 2-3: (S)-2-Acetolactate => (R)-2,3-Dihydroxy-3-methylbutanoate. (R)-2,3-Dihydroxy-3-methylbutanoate + NADP+ <=> (S)-2-Acetolactate + NADPH + H+ (R04439, EC 1.1.1.86). Catalysed by ketol-acid reductoisomerase: ilvC.
(4) (R)-2,3-Dihydroxy-3-methylbutanoate <=> 3-Methyl-2-oxobutanoic acid. (R)-2,3-Dihydroxy-3-methylbutanoate <=> 3-Methyl-2-oxobutanoic acid + H2O (R04441, EC 4.2.1.9). Catalysed by dihydroxy-acid dehydratase: PHZ_c1978.
(5) 3-Methyl-2-oxobutanoic acid <=> L-Valine. L-Valine + 2-Oxoglutarate <=> 3-Methyl-2-oxobutanoic acid + L-Glutamate (R01214, EC 2.6.1.42). Catalysed by branched-chain amino acid aminotransferase: PHZ_c2017, ilvE (PHZ_c2362).
(6) New starting compound: 2-Oxobutanoate <=> (S)-2-Aceto-2-hydroxybutanoate. Pyruvate + 2-Oxobutanoate <=> (S)-2-Aceto-2-hydroxybutanoate + CO2 (R08648, EC 2.2.1.6). Catalysed by acetolactate synthase I/II/III large subunit: PHZ_c0567, ilvI; acetolactate synthase I/III small subunit: ilvN.
(7) (S)-2-Aceto-2-hydroxybutanoate <=> (R)-3-Hydroxy-3-methyl-2-oxopentanoate (R05069, EC 1.1.1.86). Catalysed by ketol-acid reductoisomerase: ilvC.
(8) (R)-3-Hydroxy-3-methyl-2-oxopentanoate => (R)-2,3-Dihydroxy-3-methylpentanoate. (R)-2,3-Dihydroxy-3-methylpentanoate + NADP+ <=> (R)-3-Hydroxy-3-methyl-2-oxopentanoate + NADPH + H+ (R05068, EC 1.1.1.86). Catalysed by ketol-acid reductoisomerase: ilvC.
(9) (R)-2,3-Dihydroxy-3-methylpentanoate <=> (S)-3-Methyl-2-oxopentanoic acid. (R)-2,3-Dihydroxy-3-methylpentanoate <=> (S)-3-Methyl-2-oxopentanoic acid + H2O (R05070, EC 4.2.1.9). Catalysed by dihydroxy-acid dehydratase: PHZ_c1978.
(10) (S)-3-Methyl-2-oxopentanoic acid <=> L-Isoleucine. L-Isoleucine + 2-Oxoglutarate <=> (S)-3-Methyl-2-oxopentanoic acid + L-Glutamate (R02199, EC 2.6.1.42). Catalysed by branched-chain amino acid aminotransferase: PHZ_c2017, ilvE.

Glycolysis (Embden-Meyerhof pathway), glucose => pyruvate (module M00001, complete in this genome)
(1) alpha-D-Glucose <=> alpha-D-Glucose 6-phosphate. ATP + alpha-D-Glucose <=> ADP + alpha-D-Glucose 6-phosphate (R01786, EC 2.7.1.2). Catalysed by glucokinase: glk (PHZ_c3251), PHZ_p0117.
(2) alpha-D-Glucose 6-phosphate <=> D-Fructose 6-phosphate. Reaction R13199 (pgi), as in step 9 of module M00004.
(3) D-Fructose 6-phosphate <=> D-Fructose 1,6-bisphosphate. ATP + D-Fructose 6-phosphate <=> ADP + D-Fructose 1,6-bisphosphate (R00756, EC 2.7.1.11). Catalysed by 6-phosphofructokinase 2: PHZ_c0451.
(4) D-Fructose 1,6-bisphosphate <=> Glycerone phosphate + D-Glyceraldehyde 3-phosphate (R01068, EC 4.1.2.13). Catalysed by fructose-bisphosphate aldolase, class II: fbaA (PHZ_c3193).
(5) Glycerone phosphate <=> D-Glyceraldehyde 3-phosphate. D-Glyceraldehyde 3-phosphate <=> Glycerone phosphate (R01015, EC 5.3.1.1). Catalysed by triosephosphate isomerase (TIM): tpiA (PHZ_c1755).
(6) D-Glyceraldehyde 3-phosphate <=> 3-Phospho-D-glyceroyl phosphate. D-Glyceraldehyde 3-phosphate + Orthophosphate + NAD+ <=> 3-Phospho-D-glyceroyl phosphate + NADH + H+ (R01061, EC 1.2.1.12, 1.2.1.59). Catalysed by glyceraldehyde 3-phosphate dehydrogenase (phosphorylating): gap (PHZ_c3191); glyceraldehyde-3-phosphate dehydrogenase (NAD(P)+) (phosphorylating): PHZ_p0131. Alternatively: D-Glyceraldehyde 3-phosphate + Orthophosphate + NADP+ <=> 3-Phospho-D-glyceroyl phosphate + NADPH + H+ (R01063, EC 1.2.1.59). Catalysed by glyceraldehyde-3-phosphate dehydrogenase (NAD(P)+) (phosphorylating): PHZ_p0131.
(7) 3-Phospho-D-glyceroyl phosphate <=> 3-Phospho-D-glycerate. ATP + 3-Phospho-D-glycerate <=> ADP + 3-Phospho-D-glyceroyl phosphate (R01512, EC 2.7.2.3). Catalysed by phosphoglycerate kinase: pgk (PHZ_c3192), PHZ_p0042.
(8) 3-Phospho-D-glycerate <=> 2-Phospho-D-glycerate. 2-Phospho-D-glycerate <=> 3-Phospho-D-glycerate (R01518, EC 5.4.2.11). Catalysed by 2,3-bisphosphoglycerate-dependent phosphoglycerate mutase: gpm (PHZ_c2957), PHZ_p0028, PHZ_p0066.
(9) 2-Phospho-D-glycerate <=> Phosphoenolpyruvate. 2-Phospho-D-glycerate <=> Phosphoenolpyruvate + H2O (R00658, EC 4.2.1.11). Catalysed by enolase 1/2/3: PHZ_c1747.
